Pyridoxine Metabolism in Komagataella pastoris
Subsystem of Pichia pastoris genome-scale metabolic model (pkocabas80/iPichia2), a genome-scale metabolic model of Komagataella pastoris. It holds 14 reactions and 6 genes.

1. pyridoxal 5'-phosphate synthase (glutamine hydrolysing), EC 4.3.3.6
   l-glutamine + glyceraldehyde 3-phosphate + d-ribulose 5-phosphate → 3 H2O + h+ + phosphate + l-glutamate + pyridoxal 5'-phosphate  (cytosol)
   Genes: PAS_chr1-4_0393

2. O-Phospho-4-hydroxy-L-threonine:2-oxoglutarate aminotransferase, EC 2.6.1.52
   l-glutamate + 2-oxo-3-hydroxy-4-phosphobutanoate ⇌ 2-oxoglutarate + o-phospho-4-hydroxy-l-threonine  (cytosol)
   Genes: PAS_chr3_0566

3. pyridoxine 5'-phosphate synthase
   nad+ + pyruvate + glyceraldehyde 3-phosphate + o-phospho-4-hydroxy-l-threonine → 2 H2O + phosphate + 2 CO2 + NADH + pyridoxine 5'-phosphate  (cytosol)

4. pyridoxine 5'-phosphate oxidase, EC 1.4.3.5
   oxygen + pyridoxine 5'-phosphate ⇌ pyridoxal 5'-phosphate + Hydrogen peroxide  (cytosol)
   Genes: PAS_chr4_0981

5. pyridoxal phosphatase
   H2O + pyridoxal 5'-phosphate → phosphate + pyridoxal  (cytosol)

6. pyridoxine dehydrogenase, EC 1.1.1.65
   h+ + NADPH + pyridoxal → NADP+ + pyridoxine  (cytosol)
   Genes: PAS_chr4_0550

7. pyridoxine kinase, EC 2.7.1.35
   ATP + pyridoxine → h+ + ADP + pyridoxine 5'-phosphate  (cytosol)
   Genes: PAS_chr1-4_0144 or PAS_chr2-1_0273

8. pyridoxine oxidase, EC 1.4.3.5
   oxygen + pyridoxine ⇌ pyridoxal + Hydrogen peroxide  (cytosol)
   Genes: PAS_chr4_0981 Closed in the default model.

9. pyridoxal kinase, EC 2.7.1.35
   ATP + pyridoxal → h+ + ADP + pyridoxal 5'-phosphate  (cytosol)
   Genes: PAS_chr1-4_0144 or PAS_chr2-1_0273

10. pyridoxal oxidase, EC 1.4.3.5
   2 H2O + ammonium + 0.5 oxygen + pyridoxal → 2 Hydrogen peroxide + pyridoxamine  (cytosol)

11. pyridoxamine kinase, EC 2.7.1.35
   ATP + pyridoxamine → h+ + ADP + pyridoxamine 5'-phosphate  (cytosol)
   Genes: PAS_chr1-4_0144 or PAS_chr2-1_0273

12. hypothetical enyme, EC 3.1.3.74
   H2O + pyridoxamine 5'-phosphate → phosphate + pyridoxamine  (cytosol)

13. pyridoxamine 5'-phosphate oxidase, EC 1.4.3.5
   H2O + oxygen + pyridoxamine 5'-phosphate → ammonium + pyridoxal 5'-phosphate + Hydrogen peroxide  (cytosol)
   Genes: PAS_chr4_0981

14. erythrose-4-phosphate dehydrogenase
   H2O + 2 nad+ + d-erythrose 4-phosphate ⇌ 3 h+ + 2 NADH + 2-oxo-3-hydroxy-4-phosphobutanoate  (cytosol)

Genes: PAS_chr4_0550, PAS_chr1-4_0393, PAS_chr1-4_0144, PAS_chr2-1_0273, PAS_chr3_0566, PAS_chr4_0981